Organism: Bos taurus
Category: Metabolite Pathway / Metabolic
Propagated by homology from SMP0034652

Summary:
A triglyceride (TG, triacylglycerol, TAG, or triacylglyceride) is an ester derived from glycerol and three fatty acids. Triglycerides are the main constituents of body fat in humans and other animals, as well as vegetable fat. They are also present in the blood to enable the bidirectional transference of adipose fat and blood glucose from the liver, and are a major component of human skin oils. (Wikipedia) De novo biosynthesis of triglycerides is also known as the phosphatidic acid pathway, and it is mainly associated with the liver and adipose tissue. All membrane-localized enzymes are coloured dark green in the image. First, dihydroxyacetone phosphate (or glycerone phosphate) from glycolysis is used by the cytosolic enzyme glycerol-3-phosphate dehydrogenase [NAD(+)] to synthesize sn-glycerol 3-phosphate. Second, the mitochondrial outer membrane enzyme glycerol-3-phosphate acyltransferase esterifies an acyl-group to the sn-1 position of sn-glycerol 3-phosphate to form 1-acyl-sn-glycerol 3-phosphate (lysophosphatidic acid or LPA). The next three steps are localized to the endoplasmic reticulum membrane. The enzyme 1-acyl-sn-glycerol-3-phosphate acyltransferase converts LPA into phosphatidic acid (1,2-diacyl-sn-glycerol 3-phosphate) by esterifying an acyl-group to the sn-2 position of the glycerol backbone. Next, magnesium-dependent phosphatidate phosphatase catalyzes the conversion of phosphatidic acid into diacylglycerol. Last, the enzyme diacylglycerol O-acyltransferase synthesizes triacylglycerol from diacylglycerol and a fatty acyl-CoA.

Reactions among these elements:
1. Dihydroxyacetone phosphate + NADH => Glycerol 3-phosphate + NAD; catalyst: Glycerol-3-phosphate dehydrogenase [NAD(+)], cytoplasmic (GPD1)
2. Eicosadienoyl-CoA + Glycerol 3-phosphate => Coenzyme A + LysoPA(20:2(11Z,14Z)/0:0); catalyst: Glycerol-3-phosphate acyltransferase (GNPAT)
3. LysoPA(20:2(11Z,14Z)/0:0) + Eicosanoyl-CoA => Coenzyme A + PA(20:2(11Z,14Z)/20:0); catalyst: 1-Acyl-sn-glycerol-3-phosphate acyltransferase
4. PA(20:2(11Z,14Z)/20:0) + Water => DG(20:2(11Z,14Z)/20:0/0:0) + Phosphate; catalyst: Phosphatidate phosphatase
5. DG(20:2(11Z,14Z)/20:0/0:0) + α-Linolenoyl-CoA => TG(20:2(11Z,14Z)/20:0/18:3(9Z,12Z,15Z)) + Coenzyme A; catalyst: Diacylglycerol O-acyltransferase

Proteins:
Glycerol-3-phosphate dehydrogenase [NAD(+)], cytoplasmic (GPD1, Q5EA88)

Metabolites:
Coenzyme A; DG(20:2(11Z,14Z)/20:0/0:0); Dihydroxyacetone phosphate; Eicosadienoyl-CoA; Eicosanoyl-CoA; Glycerol 3-phosphate; Hydrogen Ion; LysoPA(20:2(11Z,14Z)/0:0); NAD; NADH; PA(20:2(11Z,14Z)/20:0); Phosphate; TG(20:2(11Z,14Z)/20:0/18:3(9Z,12Z,15Z)); Water; α-Linolenoyl-CoA

References:
PMID 16305752, PMID 16276094, PMID 11860120, PMID 19393038, PMID 11827942, PMID 12077321

Pathway: De Novo Triacylglycerol Biosynthesis TG(20:2(11Z,14Z)/20:0/18:3(9Z,12Z,15Z)) (SMP0160302)